One subsystem of AGORA2 Streptococcus salivarius K12, a genome-scale metabolic model of Streptococcus salivarius K12, version 2.01: 4 reactions and 5 genes.

1. Retinol Dehydrogenase (All-Trans), EC 1.1.1.1, 1.1.1.105
   Nicotinamide adenine dinucleotide + All-trans-Retinol <=> proton + Nicotinamide adenine dinucleotide - reduced + All-trans-Retinal  (cytosol)
   Genes: RSSL_RS09655 or RSSL_RS05825
   Rhea 21287; KEGG R02124; MetaNetX MNXR103439

2. Retinol Isomerase (11-Cis), EC 5.2.1.7
   All-trans-Retinol <=> 11-cis-retinol  (cytosol)
   Genes: WP_002890214.1
   MetaNetX MNXR104002

3. Long-Chain-Alcohol O-Fatty-Acyltransferase, EC 2.3.1.75, 2.3.1.76, 2.3.1.135
   Palmitoyl-CoA (n-C16:0CoA) + 11-cis-retinol <=> 11-Cis-Retinyl-Palmitate + Coenzyme A  (cytosol)
   Genes: RSSL_RS07385 or WP_037598296.1
   KEGG R08381

4. Acyl-CoA:retinol O-acyltransferase
   Acyl coenzyme A + All-trans-Retinol <=> Retinyl Ester + Coenzyme A + proton  (cytosol)
   Genes: WP_037598296.1 or RSSL_RS07385

Subsystem: Vitamin A metabolism